modelSCE_EST (edkerk/pcSecYeastSpecies): Reactions with no subsystem (part 94 of 132)
Organism: Saccharomyces cerevisiae S288C
21264 reactions and 874 genes.

18225. r_YDR261C_peptide_translation
   2254 H2O + 1127 ATP + 1127 GTP + 35 Ala-tRNA(Ala) + 12 Arg-tRNA(Arg) + 43 Asn-tRNA(Asn) + 33 Asp-tRNA(Asp) + 6 Cys-tRNA(Cys) + 23 Gln-tRNA(Gln) + 27 Glu-tRNA(Glu) + 33 Gly-tRNA(Gly) + 11 His-tRNA(His) + 35 Ile-tRNA(Ile) + 57 Leu-tRNA(Leu) + 32 Lys-tRNA(Lys) + 5 Met-tRNA(Met) + 29 Phe-tRNA(Phe) + 16 Pro-tRNA(Pro) + 48 Ser-tRNA(Ser) + 50 Thr-tRNA(Thr) + 17 Trp-tRNA(Trp) + 26 Tyr-tRNA(Tyr) + 25 Val-tRNA(Val) -> 2254 H+ + 2254 phosphate + 1127 ADP + 1127 GDP + 35 tRNA(Ala) + 12 tRNA(Arg) + 43 tRNA(Asn) + 33 tRNA(Asp) + 6 tRNA(Cys) + 23 tRNA(Gln) + 27 tRNA(Glu) + 33 tRNA(Gly) + 11 tRNA(His) + 35 tRNA(Ile) + 57 tRNA(Leu) + 32 tRNA(Lys) + 5 tRNA(Met) + 29 tRNA(Phe) + 16 tRNA(Pro) + 48 tRNA(Ser) + 50 tRNA(Thr) + 17 tRNA(Trp) + 26 tRNA(Tyr) + 25 tRNA(Val) + YDR261C_peptide  (cytoplasm)

18226. r_YDR268W_peptide_translation
   1522 H2O + 761 ATP + 761 GTP + 23 Ala-tRNA(Ala) + 17 Arg-tRNA(Arg) + 18 Asn-tRNA(Asn) + 22 Asp-tRNA(Asp) + 2 Cys-tRNA(Cys) + 15 Gln-tRNA(Gln) + 22 Glu-tRNA(Glu) + 17 Gly-tRNA(Gly) + 12 His-tRNA(His) + 23 Ile-tRNA(Ile) + 35 Leu-tRNA(Leu) + 35 Lys-tRNA(Lys) + 11 Met-tRNA(Met) + 16 Phe-tRNA(Phe) + 17 Pro-tRNA(Pro) + 33 Ser-tRNA(Ser) + 17 Thr-tRNA(Thr) + 4 Trp-tRNA(Trp) + 12 Tyr-tRNA(Tyr) + 29 Val-tRNA(Val) -> 1522 H+ + 1522 phosphate + 761 ADP + 761 GDP + 23 tRNA(Ala) + 17 tRNA(Arg) + 18 tRNA(Asn) + 22 tRNA(Asp) + 2 tRNA(Cys) + 15 tRNA(Gln) + 22 tRNA(Glu) + 17 tRNA(Gly) + 12 tRNA(His) + 23 tRNA(Ile) + 35 tRNA(Leu) + 35 tRNA(Lys) + 11 tRNA(Met) + 16 tRNA(Phe) + 17 tRNA(Pro) + 33 tRNA(Ser) + 17 tRNA(Thr) + 4 tRNA(Trp) + 12 tRNA(Tyr) + 29 tRNA(Val) + YDR268W_peptide  (cytoplasm)

18227. r_YDR270W_peptide_translation
   4022 H2O + 2011 ATP + 2011 GTP + 63 Ala-tRNA(Ala) + 25 Arg-tRNA(Arg) + 50 Asn-tRNA(Asn) + 51 Asp-tRNA(Asp) + 28 Cys-tRNA(Cys) + 22 Gln-tRNA(Gln) + 62 Glu-tRNA(Glu) + 69 Gly-tRNA(Gly) + 12 His-tRNA(His) + 96 Ile-tRNA(Ile) + 90 Leu-tRNA(Leu) + 60 Lys-tRNA(Lys) + 27 Met-tRNA(Met) + 45 Phe-tRNA(Phe) + 29 Pro-tRNA(Pro) + 82 Ser-tRNA(Ser) + 76 Thr-tRNA(Thr) + 9 Trp-tRNA(Trp) + 26 Tyr-tRNA(Tyr) + 83 Val-tRNA(Val) -> 4022 H+ + 4022 phosphate + 2011 ADP + 2011 GDP + 63 tRNA(Ala) + 25 tRNA(Arg) + 50 tRNA(Asn) + 51 tRNA(Asp) + 28 tRNA(Cys) + 22 tRNA(Gln) + 62 tRNA(Glu) + 69 tRNA(Gly) + 12 tRNA(His) + 96 tRNA(Ile) + 90 tRNA(Leu) + 60 tRNA(Lys) + 27 tRNA(Met) + 45 tRNA(Phe) + 29 tRNA(Pro) + 82 tRNA(Ser) + 76 tRNA(Thr) + 9 tRNA(Trp) + 26 tRNA(Tyr) + 83 tRNA(Val) + YDR270W_peptide  (cytoplasm)

18228. r_YDR272W_peptide_translation
   1102 H2O + 551 ATP + 551 GTP + 12 Ala-tRNA(Ala) + 13 Arg-tRNA(Arg) + 15 Asn-tRNA(Asn) + 20 Asp-tRNA(Asp) + 8 Cys-tRNA(Cys) + 6 Gln-tRNA(Gln) + 24 Glu-tRNA(Glu) + 16 Gly-tRNA(Gly) + 8 His-tRNA(His) + 16 Ile-tRNA(Ile) + 19 Leu-tRNA(Leu) + 25 Lys-tRNA(Lys) + 8 Met-tRNA(Met) + 9 Phe-tRNA(Phe) + 13 Pro-tRNA(Pro) + 14 Ser-tRNA(Ser) + 19 Thr-tRNA(Thr) + 4 Trp-tRNA(Trp) + 9 Tyr-tRNA(Tyr) + 17 Val-tRNA(Val) -> 1102 H+ + 1102 phosphate + 551 ADP + 551 GDP + 12 tRNA(Ala) + 13 tRNA(Arg) + 15 tRNA(Asn) + 20 tRNA(Asp) + 8 tRNA(Cys) + 6 tRNA(Gln) + 24 tRNA(Glu) + 16 tRNA(Gly) + 8 tRNA(His) + 16 tRNA(Ile) + 19 tRNA(Leu) + 25 tRNA(Lys) + 8 tRNA(Met) + 9 tRNA(Phe) + 13 tRNA(Pro) + 14 tRNA(Ser) + 19 tRNA(Thr) + 4 tRNA(Trp) + 9 tRNA(Tyr) + 17 tRNA(Val) + YDR272W_peptide  (cytoplasm)

18229. r_YDR284C_peptide_translation
   1162 H2O + 581 ATP + 581 GTP + 12 Ala-tRNA(Ala) + 17 Arg-tRNA(Arg) + 10 Asn-tRNA(Asn) + 17 Asp-tRNA(Asp) + 3 Cys-tRNA(Cys) + 7 Gln-tRNA(Gln) + 12 Glu-tRNA(Glu) + 14 Gly-tRNA(Gly) + 9 His-tRNA(His) + 21 Ile-tRNA(Ile) + 42 Leu-tRNA(Leu) + 7 Lys-tRNA(Lys) + 10 Met-tRNA(Met) + 23 Phe-tRNA(Phe) + 19 Pro-tRNA(Pro) + 18 Ser-tRNA(Ser) + 18 Thr-tRNA(Thr) + 5 Trp-tRNA(Trp) + 12 Tyr-tRNA(Tyr) + 14 Val-tRNA(Val) -> 1162 H+ + 1162 phosphate + 581 ADP + 581 GDP + 12 tRNA(Ala) + 17 tRNA(Arg) + 10 tRNA(Asn) + 17 tRNA(Asp) + 3 tRNA(Cys) + 7 tRNA(Gln) + 12 tRNA(Glu) + 14 tRNA(Gly) + 9 tRNA(His) + 21 tRNA(Ile) + 42 tRNA(Leu) + 7 tRNA(Lys) + 10 tRNA(Met) + 23 tRNA(Phe) + 19 tRNA(Pro) + 18 tRNA(Ser) + 18 tRNA(Thr) + 5 tRNA(Trp) + 12 tRNA(Tyr) + 14 tRNA(Val) + YDR284C_peptide  (cytoplasm)

18230. r_YDR287W_peptide_translation
   1174 H2O + 587 ATP + 587 GTP + 20 Ala-tRNA(Ala) + 9 Arg-tRNA(Arg) + 16 Asn-tRNA(Asn) + 11 Asp-tRNA(Asp) + 9 Cys-tRNA(Cys) + 7 Gln-tRNA(Gln) + 23 Glu-tRNA(Glu) + 32 Gly-tRNA(Gly) + 6 His-tRNA(His) + 18 Ile-tRNA(Ile) + 24 Leu-tRNA(Leu) + 18 Lys-tRNA(Lys) + 8 Met-tRNA(Met) + 14 Phe-tRNA(Phe) + 10 Pro-tRNA(Pro) + 19 Ser-tRNA(Ser) + 14 Thr-tRNA(Thr) + 6 Trp-tRNA(Trp) + 10 Tyr-tRNA(Tyr) + 19 Val-tRNA(Val) -> 1174 H+ + 1174 phosphate + 587 ADP + 587 GDP + 20 tRNA(Ala) + 9 tRNA(Arg) + 16 tRNA(Asn) + 11 tRNA(Asp) + 9 tRNA(Cys) + 7 tRNA(Gln) + 23 tRNA(Glu) + 32 tRNA(Gly) + 6 tRNA(His) + 18 tRNA(Ile) + 24 tRNA(Leu) + 18 tRNA(Lys) + 8 tRNA(Met) + 14 tRNA(Phe) + 10 tRNA(Pro) + 19 tRNA(Ser) + 14 tRNA(Thr) + 6 tRNA(Trp) + 10 tRNA(Tyr) + 19 tRNA(Val) + YDR287W_peptide  (cytoplasm)

18231. r_YDR294C_peptide_translation
   2362 H2O + 1181 ATP + 1181 GTP + 37 Ala-tRNA(Ala) + 21 Arg-tRNA(Arg) + 26 Asn-tRNA(Asn) + 29 Asp-tRNA(Asp) + 9 Cys-tRNA(Cys) + 15 Gln-tRNA(Gln) + 29 Glu-tRNA(Glu) + 47 Gly-tRNA(Gly) + 19 His-tRNA(His) + 37 Ile-tRNA(Ile) + 59 Leu-tRNA(Leu) + 40 Lys-tRNA(Lys) + 19 Met-tRNA(Met) + 24 Phe-tRNA(Phe) + 29 Pro-tRNA(Pro) + 43 Ser-tRNA(Ser) + 31 Thr-tRNA(Thr) + 7 Trp-tRNA(Trp) + 27 Tyr-tRNA(Tyr) + 42 Val-tRNA(Val) -> 2362 H+ + 2362 phosphate + 1181 ADP + 1181 GDP + 37 tRNA(Ala) + 21 tRNA(Arg) + 26 tRNA(Asn) + 29 tRNA(Asp) + 9 tRNA(Cys) + 15 tRNA(Gln) + 29 tRNA(Glu) + 47 tRNA(Gly) + 19 tRNA(His) + 37 tRNA(Ile) + 59 tRNA(Leu) + 40 tRNA(Lys) + 19 tRNA(Met) + 24 tRNA(Phe) + 29 tRNA(Pro) + 43 tRNA(Ser) + 31 tRNA(Thr) + 7 tRNA(Trp) + 27 tRNA(Tyr) + 42 tRNA(Val) + YDR294C_peptide  (cytoplasm)

18232. r_YDR297W_peptide_translation
   1402 H2O + 701 ATP + 701 GTP + 30 Ala-tRNA(Ala) + 11 Arg-tRNA(Arg) + 16 Asn-tRNA(Asn) + 12 Asp-tRNA(Asp) + Cys-tRNA(Cys) + 12 Gln-tRNA(Gln) + 22 Glu-tRNA(Glu) + 17 Gly-tRNA(Gly) + 18 His-tRNA(His) + 20 Ile-tRNA(Ile) + 34 Leu-tRNA(Leu) + 25 Lys-tRNA(Lys) + 15 Met-tRNA(Met) + 31 Phe-tRNA(Phe) + 15 Pro-tRNA(Pro) + 10 Ser-tRNA(Ser) + 20 Thr-tRNA(Thr) + 6 Trp-tRNA(Trp) + 17 Tyr-tRNA(Tyr) + 18 Val-tRNA(Val) -> 1402 H+ + 1402 phosphate + 701 ADP + 701 GDP + 30 tRNA(Ala) + 11 tRNA(Arg) + 16 tRNA(Asn) + 12 tRNA(Asp) + tRNA(Cys) + 12 tRNA(Gln) + 22 tRNA(Glu) + 17 tRNA(Gly) + 18 tRNA(His) + 20 tRNA(Ile) + 34 tRNA(Leu) + 25 tRNA(Lys) + 15 tRNA(Met) + 31 tRNA(Phe) + 15 tRNA(Pro) + 10 tRNA(Ser) + 20 tRNA(Thr) + 6 tRNA(Trp) + 17 tRNA(Tyr) + 18 tRNA(Val) + YDR297W_peptide  (cytoplasm)

18233. r_YDR298C_peptide_translation
   854 H2O + 427 ATP + 427 GTP + 21 Ala-tRNA(Ala) + 7 Arg-tRNA(Arg) + 13 Asn-tRNA(Asn) + 10 Asp-tRNA(Asp) + Cys-tRNA(Cys) + 5 Gln-tRNA(Gln) + 11 Glu-tRNA(Glu) + 13 Gly-tRNA(Gly) + 3 His-tRNA(His) + 10 Ile-tRNA(Ile) + 28 Leu-tRNA(Leu) + 23 Lys-tRNA(Lys) + 2 Met-tRNA(Met) + 8 Phe-tRNA(Phe) + 8 Pro-tRNA(Pro) + 20 Ser-tRNA(Ser) + 9 Thr-tRNA(Thr) + 3 Tyr-tRNA(Tyr) + 18 Val-tRNA(Val) -> 854 H+ + 854 phosphate + 427 ADP + 427 GDP + 21 tRNA(Ala) + 7 tRNA(Arg) + 13 tRNA(Asn) + 10 tRNA(Asp) + tRNA(Cys) + 5 tRNA(Gln) + 11 tRNA(Glu) + 13 tRNA(Gly) + 3 tRNA(His) + 10 tRNA(Ile) + 28 tRNA(Leu) + 23 tRNA(Lys) + 2 tRNA(Met) + 8 tRNA(Phe) + 8 tRNA(Pro) + 20 tRNA(Ser) + 9 tRNA(Thr) + 3 tRNA(Tyr) + 18 tRNA(Val) + YDR298C_peptide  (cytoplasm)

18234. r_YDR300C_peptide_translation
   1718 H2O + 859 ATP + 859 GTP + 31 Ala-tRNA(Ala) + 18 Arg-tRNA(Arg) + 25 Asn-tRNA(Asn) + 31 Asp-tRNA(Asp) + 3 Cys-tRNA(Cys) + 14 Gln-tRNA(Gln) + 23 Glu-tRNA(Glu) + 32 Gly-tRNA(Gly) + 11 His-tRNA(His) + 30 Ile-tRNA(Ile) + 49 Leu-tRNA(Leu) + 32 Lys-tRNA(Lys) + 11 Met-tRNA(Met) + 10 Phe-tRNA(Phe) + 16 Pro-tRNA(Pro) + 21 Ser-tRNA(Ser) + 28 Thr-tRNA(Thr) + 3 Trp-tRNA(Trp) + 10 Tyr-tRNA(Tyr) + 31 Val-tRNA(Val) -> 1718 H+ + 1718 phosphate + 859 ADP + 859 GDP + 31 tRNA(Ala) + 18 tRNA(Arg) + 25 tRNA(Asn) + 31 tRNA(Asp) + 3 tRNA(Cys) + 14 tRNA(Gln) + 23 tRNA(Glu) + 32 tRNA(Gly) + 11 tRNA(His) + 30 tRNA(Ile) + 49 tRNA(Leu) + 32 tRNA(Lys) + 11 tRNA(Met) + 10 tRNA(Phe) + 16 tRNA(Pro) + 21 tRNA(Ser) + 28 tRNA(Thr) + 3 tRNA(Trp) + 10 tRNA(Tyr) + 31 tRNA(Val) + YDR300C_peptide  (cytoplasm)

18235. r_YDR302W_peptide_translation
   882 H2O + 441 ATP + 441 GTP + 9 Ala-tRNA(Ala) + 6 Arg-tRNA(Arg) + 9 Asn-tRNA(Asn) + 9 Asp-tRNA(Asp) + 4 Cys-tRNA(Cys) + 4 Gln-tRNA(Gln) + 2 Glu-tRNA(Glu) + 11 Gly-tRNA(Gly) + 4 His-tRNA(His) + 15 Ile-tRNA(Ile) + 28 Leu-tRNA(Leu) + 15 Lys-tRNA(Lys) + 5 Met-tRNA(Met) + 15 Phe-tRNA(Phe) + 12 Pro-tRNA(Pro) + 10 Ser-tRNA(Ser) + 18 Thr-tRNA(Thr) + 7 Trp-tRNA(Trp) + 14 Tyr-tRNA(Tyr) + 23 Val-tRNA(Val) -> 882 H+ + 882 phosphate + 441 ADP + 441 GDP + 9 tRNA(Ala) + 6 tRNA(Arg) + 9 tRNA(Asn) + 9 tRNA(Asp) + 4 tRNA(Cys) + 4 tRNA(Gln) + 2 tRNA(Glu) + 11 tRNA(Gly) + 4 tRNA(His) + 15 tRNA(Ile) + 28 tRNA(Leu) + 15 tRNA(Lys) + 5 tRNA(Met) + 15 tRNA(Phe) + 12 tRNA(Pro) + 10 tRNA(Ser) + 18 tRNA(Thr) + 7 tRNA(Trp) + 14 tRNA(Tyr) + 23 tRNA(Val) + YDR302W_peptide  (cytoplasm)

18236. r_YDR305C_peptide_translation
   874 H2O + 437 ATP + 437 GTP + 9 Ala-tRNA(Ala) + 10 Arg-tRNA(Arg) + 10 Asn-tRNA(Asn) + 15 Asp-tRNA(Asp) + 12 Gln-tRNA(Gln) + 10 Glu-tRNA(Glu) + 13 Gly-tRNA(Gly) + 6 His-tRNA(His) + 12 Ile-tRNA(Ile) + 23 Leu-tRNA(Leu) + 19 Lys-tRNA(Lys) + 5 Met-tRNA(Met) + 6 Phe-tRNA(Phe) + 12 Pro-tRNA(Pro) + 14 Ser-tRNA(Ser) + 14 Thr-tRNA(Thr) + 4 Trp-tRNA(Trp) + 9 Tyr-tRNA(Tyr) + 15 Val-tRNA(Val) -> 874 H+ + 874 phosphate + 437 ADP + 437 GDP + 9 tRNA(Ala) + 10 tRNA(Arg) + 10 tRNA(Asn) + 15 tRNA(Asp) + 12 tRNA(Gln) + 10 tRNA(Glu) + 13 tRNA(Gly) + 6 tRNA(His) + 12 tRNA(Ile) + 23 tRNA(Leu) + 19 tRNA(Lys) + 5 tRNA(Met) + 6 tRNA(Phe) + 12 tRNA(Pro) + 14 tRNA(Ser) + 14 tRNA(Thr) + 4 tRNA(Trp) + 9 tRNA(Tyr) + 15 tRNA(Val) + YDR305C_peptide  (cytoplasm)

18237. r_YDR315C_peptide_translation
   1130 H2O + 565 ATP + 565 GTP + 7 Ala-tRNA(Ala) + 8 Arg-tRNA(Arg) + 27 Asn-tRNA(Asn) + 20 Asp-tRNA(Asp) + 9 Cys-tRNA(Cys) + 7 Gln-tRNA(Gln) + 10 Glu-tRNA(Glu) + 8 Gly-tRNA(Gly) + 9 His-tRNA(His) + 27 Ile-tRNA(Ile) + 35 Leu-tRNA(Leu) + 24 Lys-tRNA(Lys) + 6 Met-tRNA(Met) + 8 Phe-tRNA(Phe) + 10 Pro-tRNA(Pro) + 15 Ser-tRNA(Ser) + 18 Thr-tRNA(Thr) + 7 Trp-tRNA(Trp) + 15 Tyr-tRNA(Tyr) + 12 Val-tRNA(Val) -> 1130 H+ + 1130 phosphate + 565 ADP + 565 GDP + 7 tRNA(Ala) + 8 tRNA(Arg) + 27 tRNA(Asn) + 20 tRNA(Asp) + 9 tRNA(Cys) + 7 tRNA(Gln) + 10 tRNA(Glu) + 8 tRNA(Gly) + 9 tRNA(His) + 27 tRNA(Ile) + 35 tRNA(Leu) + 24 tRNA(Lys) + 6 tRNA(Met) + 8 tRNA(Phe) + 10 tRNA(Pro) + 15 tRNA(Ser) + 18 tRNA(Thr) + 7 tRNA(Trp) + 15 tRNA(Tyr) + 12 tRNA(Val) + YDR315C_peptide  (cytoplasm)

18238. r_YDR321W_peptide_translation
   1530 H2O + 765 ATP + 765 GTP + 23 Ala-tRNA(Ala) + 9 Arg-tRNA(Arg) + 20 Asn-tRNA(Asn) + 23 Asp-tRNA(Asp) + 10 Cys-tRNA(Cys) + 15 Gln-tRNA(Gln) + 19 Glu-tRNA(Glu) + 29 Gly-tRNA(Gly) + 7 His-tRNA(His) + 34 Ile-tRNA(Ile) + 30 Leu-tRNA(Leu) + 23 Lys-tRNA(Lys) + 8 Met-tRNA(Met) + 11 Phe-tRNA(Phe) + 20 Pro-tRNA(Pro) + 35 Ser-tRNA(Ser) + 19 Thr-tRNA(Thr) + 17 Tyr-tRNA(Tyr) + 30 Val-tRNA(Val) -> 1530 H+ + 1530 phosphate + 765 ADP + 765 GDP + 23 tRNA(Ala) + 9 tRNA(Arg) + 20 tRNA(Asn) + 23 tRNA(Asp) + 10 tRNA(Cys) + 15 tRNA(Gln) + 19 tRNA(Glu) + 29 tRNA(Gly) + 7 tRNA(His) + 34 tRNA(Ile) + 30 tRNA(Leu) + 23 tRNA(Lys) + 8 tRNA(Met) + 11 tRNA(Phe) + 20 tRNA(Pro) + 35 tRNA(Ser) + 19 tRNA(Thr) + 17 tRNA(Tyr) + 30 tRNA(Val) + YDR321W_peptide  (cytoplasm)

18239. r_YDR322C_A_peptide_translation
   390 H2O + 195 ATP + 195 GTP + 9 Ala-tRNA(Ala) + 3 Arg-tRNA(Arg) + 7 Asn-tRNA(Asn) + 4 Asp-tRNA(Asp) + Cys-tRNA(Cys) + 2 Gln-tRNA(Gln) + 11 Glu-tRNA(Glu) + 3 Gly-tRNA(Gly) + His-tRNA(His) + 3 Ile-tRNA(Ile) + 11 Leu-tRNA(Leu) + 11 Lys-tRNA(Lys) + 3 Met-tRNA(Met) + 5 Phe-tRNA(Phe) + 4 Pro-tRNA(Pro) + 5 Ser-tRNA(Ser) + 3 Thr-tRNA(Thr) + 3 Tyr-tRNA(Tyr) + 8 Val-tRNA(Val) -> 390 H+ + 390 phosphate + 195 ADP + 195 GDP + 9 tRNA(Ala) + 3 tRNA(Arg) + 7 tRNA(Asn) + 4 tRNA(Asp) + tRNA(Cys) + 2 tRNA(Gln) + 11 tRNA(Glu) + 3 tRNA(Gly) + tRNA(His) + 3 tRNA(Ile) + 11 tRNA(Leu) + 11 tRNA(Lys) + 3 tRNA(Met) + 5 tRNA(Phe) + 4 tRNA(Pro) + 5 tRNA(Ser) + 3 tRNA(Thr) + 3 tRNA(Tyr) + 8 tRNA(Val) + YDR322C_A_peptide  (cytoplasm)

18240. r_YDR341C_peptide_translation
   2434 H2O + 1217 ATP + 1217 GTP + 43 Ala-tRNA(Ala) + 28 Arg-tRNA(Arg) + 26 Asn-tRNA(Asn) + 34 Asp-tRNA(Asp) + 3 Cys-tRNA(Cys) + 24 Gln-tRNA(Gln) + 50 Glu-tRNA(Glu) + 38 Gly-tRNA(Gly) + 14 His-tRNA(His) + 41 Ile-tRNA(Ile) + 61 Leu-tRNA(Leu) + 51 Lys-tRNA(Lys) + 20 Met-tRNA(Met) + 29 Phe-tRNA(Phe) + 20 Pro-tRNA(Pro) + 31 Ser-tRNA(Ser) + 25 Thr-tRNA(Thr) + 9 Trp-tRNA(Trp) + 24 Tyr-tRNA(Tyr) + 37 Val-tRNA(Val) -> 2434 H+ + 2434 phosphate + 1217 ADP + 1217 GDP + 43 tRNA(Ala) + 28 tRNA(Arg) + 26 tRNA(Asn) + 34 tRNA(Asp) + 3 tRNA(Cys) + 24 tRNA(Gln) + 50 tRNA(Glu) + 38 tRNA(Gly) + 14 tRNA(His) + 41 tRNA(Ile) + 61 tRNA(Leu) + 51 tRNA(Lys) + 20 tRNA(Met) + 29 tRNA(Phe) + 20 tRNA(Pro) + 31 tRNA(Ser) + 25 tRNA(Thr) + 9 tRNA(Trp) + 24 tRNA(Tyr) + 37 tRNA(Val) + YDR341C_peptide  (cytoplasm)

18241. r_YDR342C_peptide_translation
   2286 H2O + 1143 ATP + 1143 GTP + 45 Ala-tRNA(Ala) + 20 Arg-tRNA(Arg) + 18 Asn-tRNA(Asn) + 15 Asp-tRNA(Asp) + 11 Cys-tRNA(Cys) + 13 Gln-tRNA(Gln) + 29 Glu-tRNA(Glu) + 53 Gly-tRNA(Gly) + 6 His-tRNA(His) + 47 Ile-tRNA(Ile) + 41 Leu-tRNA(Leu) + 26 Lys-tRNA(Lys) + 21 Met-tRNA(Met) + 35 Phe-tRNA(Phe) + 22 Pro-tRNA(Pro) + 44 Ser-tRNA(Ser) + 33 Thr-tRNA(Thr) + 13 Trp-tRNA(Trp) + 25 Tyr-tRNA(Tyr) + 54 Val-tRNA(Val) -> 2286 H+ + 2286 phosphate + 1143 ADP + 1143 GDP + 45 tRNA(Ala) + 20 tRNA(Arg) + 18 tRNA(Asn) + 15 tRNA(Asp) + 11 tRNA(Cys) + 13 tRNA(Gln) + 29 tRNA(Glu) + 53 tRNA(Gly) + 6 tRNA(His) + 47 tRNA(Ile) + 41 tRNA(Leu) + 26 tRNA(Lys) + 21 tRNA(Met) + 35 tRNA(Phe) + 22 tRNA(Pro) + 44 tRNA(Ser) + 33 tRNA(Thr) + 13 tRNA(Trp) + 25 tRNA(Tyr) + 54 tRNA(Val) + YDR342C_peptide  (cytoplasm)

18242. r_YDR343C_peptide_translation
   2286 H2O + 1143 ATP + 1143 GTP + 46 Ala-tRNA(Ala) + 20 Arg-tRNA(Arg) + 18 Asn-tRNA(Asn) + 15 Asp-tRNA(Asp) + 11 Cys-tRNA(Cys) + 13 Gln-tRNA(Gln) + 29 Glu-tRNA(Glu) + 53 Gly-tRNA(Gly) + 6 His-tRNA(His) + 47 Ile-tRNA(Ile) + 41 Leu-tRNA(Leu) + 26 Lys-tRNA(Lys) + 21 Met-tRNA(Met) + 35 Phe-tRNA(Phe) + 22 Pro-tRNA(Pro) + 44 Ser-tRNA(Ser) + 32 Thr-tRNA(Thr) + 13 Trp-tRNA(Trp) + 25 Tyr-tRNA(Tyr) + 54 Val-tRNA(Val) -> 2286 H+ + 2286 phosphate + 1143 ADP + 1143 GDP + 46 tRNA(Ala) + 20 tRNA(Arg) + 18 tRNA(Asn) + 15 tRNA(Asp) + 11 tRNA(Cys) + 13 tRNA(Gln) + 29 tRNA(Glu) + 53 tRNA(Gly) + 6 tRNA(His) + 47 tRNA(Ile) + 41 tRNA(Leu) + 26 tRNA(Lys) + 21 tRNA(Met) + 35 tRNA(Phe) + 22 tRNA(Pro) + 44 tRNA(Ser) + 32 tRNA(Thr) + 13 tRNA(Trp) + 25 tRNA(Tyr) + 54 tRNA(Val) + YDR343C_peptide  (cytoplasm)

18243. r_YDR345C_peptide_translation
   2274 H2O + 1137 ATP + 1137 GTP + 42 Ala-tRNA(Ala) + 17 Arg-tRNA(Arg) + 24 Asn-tRNA(Asn) + 19 Asp-tRNA(Asp) + 15 Cys-tRNA(Cys) + 18 Gln-tRNA(Gln) + 22 Glu-tRNA(Glu) + 57 Gly-tRNA(Gly) + 3 His-tRNA(His) + 41 Ile-tRNA(Ile) + 36 Leu-tRNA(Leu) + 24 Lys-tRNA(Lys) + 26 Met-tRNA(Met) + 43 Phe-tRNA(Phe) + 21 Pro-tRNA(Pro) + 41 Ser-tRNA(Ser) + 31 Thr-tRNA(Thr) + 11 Trp-tRNA(Trp) + 28 Tyr-tRNA(Tyr) + 49 Val-tRNA(Val) -> 2274 H+ + 2274 phosphate + 1137 ADP + 1137 GDP + 42 tRNA(Ala) + 17 tRNA(Arg) + 24 tRNA(Asn) + 19 tRNA(Asp) + 15 tRNA(Cys) + 18 tRNA(Gln) + 22 tRNA(Glu) + 57 tRNA(Gly) + 3 tRNA(His) + 41 tRNA(Ile) + 36 tRNA(Leu) + 24 tRNA(Lys) + 26 tRNA(Met) + 43 tRNA(Phe) + 21 tRNA(Pro) + 41 tRNA(Ser) + 31 tRNA(Thr) + 11 tRNA(Trp) + 28 tRNA(Tyr) + 49 tRNA(Val) + YDR345C_peptide  (cytoplasm)

18244. r_YDR352W_peptide_translation
   1274 H2O + 637 ATP + 637 GTP + 20 Ala-tRNA(Ala) + 13 Arg-tRNA(Arg) + 14 Asn-tRNA(Asn) + 11 Asp-tRNA(Asp) + 6 Cys-tRNA(Cys) + 14 Gln-tRNA(Gln) + 19 Glu-tRNA(Glu) + 23 Gly-tRNA(Gly) + 3 His-tRNA(His) + 23 Ile-tRNA(Ile) + 42 Leu-tRNA(Leu) + 8 Lys-tRNA(Lys) + 4 Met-tRNA(Met) + 17 Phe-tRNA(Phe) + 14 Pro-tRNA(Pro) + 33 Ser-tRNA(Ser) + 22 Thr-tRNA(Thr) + 3 Trp-tRNA(Trp) + 17 Tyr-tRNA(Tyr) + 12 Val-tRNA(Val) -> 1274 H+ + 1274 phosphate + 637 ADP + 637 GDP + 20 tRNA(Ala) + 13 tRNA(Arg) + 14 tRNA(Asn) + 11 tRNA(Asp) + 6 tRNA(Cys) + 14 tRNA(Gln) + 19 tRNA(Glu) + 23 tRNA(Gly) + 3 tRNA(His) + 23 tRNA(Ile) + 42 tRNA(Leu) + 8 tRNA(Lys) + 4 tRNA(Met) + 17 tRNA(Phe) + 14 tRNA(Pro) + 33 tRNA(Ser) + 22 tRNA(Thr) + 3 tRNA(Trp) + 17 tRNA(Tyr) + 12 tRNA(Val) + YDR352W_peptide  (cytoplasm)

18245. r_YDR353W_peptide_translation
   1282 H2O + 641 ATP + 641 GTP + 36 Ala-tRNA(Ala) + 10 Arg-tRNA(Arg) + 10 Asn-tRNA(Asn) + 15 Asp-tRNA(Asp) + 4 Cys-tRNA(Cys) + 8 Gln-tRNA(Gln) + 24 Glu-tRNA(Glu) + 29 Gly-tRNA(Gly) + 5 His-tRNA(His) + 22 Ile-tRNA(Ile) + 24 Leu-tRNA(Leu) + 24 Lys-tRNA(Lys) + 10 Met-tRNA(Met) + 11 Phe-tRNA(Phe) + 13 Pro-tRNA(Pro) + 19 Ser-tRNA(Ser) + 28 Thr-tRNA(Thr) + 2 Trp-tRNA(Trp) + 9 Tyr-tRNA(Tyr) + 17 Val-tRNA(Val) -> 1282 H+ + 1282 phosphate + 641 ADP + 641 GDP + 36 tRNA(Ala) + 10 tRNA(Arg) + 10 tRNA(Asn) + 15 tRNA(Asp) + 4 tRNA(Cys) + 8 tRNA(Gln) + 24 tRNA(Glu) + 29 tRNA(Gly) + 5 tRNA(His) + 22 tRNA(Ile) + 24 tRNA(Leu) + 24 tRNA(Lys) + 10 tRNA(Met) + 11 tRNA(Phe) + 13 tRNA(Pro) + 19 tRNA(Ser) + 28 tRNA(Thr) + 2 tRNA(Trp) + 9 tRNA(Tyr) + 17 tRNA(Val) + YDR353W_peptide  (cytoplasm)

18246. r_YDR354W_peptide_translation
   1526 H2O + 763 ATP + 763 GTP + 25 Ala-tRNA(Ala) + 6 Arg-tRNA(Arg) + 14 Asn-tRNA(Asn) + 19 Asp-tRNA(Asp) + 5 Cys-tRNA(Cys) + 7 Gln-tRNA(Gln) + 22 Glu-tRNA(Glu) + 29 Gly-tRNA(Gly) + 17 His-tRNA(His) + 22 Ile-tRNA(Ile) + 49 Leu-tRNA(Leu) + 28 Lys-tRNA(Lys) + 7 Met-tRNA(Met) + 13 Phe-tRNA(Phe) + 19 Pro-tRNA(Pro) + 38 Ser-tRNA(Ser) + 21 Thr-tRNA(Thr) + 4 Trp-tRNA(Trp) + 11 Tyr-tRNA(Tyr) + 25 Val-tRNA(Val) -> 1526 H+ + 1526 phosphate + 763 ADP + 763 GDP + 25 tRNA(Ala) + 6 tRNA(Arg) + 14 tRNA(Asn) + 19 tRNA(Asp) + 5 tRNA(Cys) + 7 tRNA(Gln) + 22 tRNA(Glu) + 29 tRNA(Gly) + 17 tRNA(His) + 22 tRNA(Ile) + 49 tRNA(Leu) + 28 tRNA(Lys) + 7 tRNA(Met) + 13 tRNA(Phe) + 19 tRNA(Pro) + 38 tRNA(Ser) + 21 tRNA(Thr) + 4 tRNA(Trp) + 11 tRNA(Tyr) + 25 tRNA(Val) + YDR354W_peptide  (cytoplasm)

18247. r_YDR367W_peptide_translation
   890 H2O + 445 ATP + 445 GTP + 9 Ala-tRNA(Ala) + 5 Arg-tRNA(Arg) + 10 Asn-tRNA(Asn) + 8 Asp-tRNA(Asp) + 5 Cys-tRNA(Cys) + 9 Gln-tRNA(Gln) + 8 Glu-tRNA(Glu) + 10 Gly-tRNA(Gly) + 4 His-tRNA(His) + 19 Ile-tRNA(Ile) + 34 Leu-tRNA(Leu) + 13 Lys-tRNA(Lys) + 5 Met-tRNA(Met) + 16 Phe-tRNA(Phe) + 7 Pro-tRNA(Pro) + 17 Ser-tRNA(Ser) + 17 Thr-tRNA(Thr) + 6 Trp-tRNA(Trp) + 10 Tyr-tRNA(Tyr) + 10 Val-tRNA(Val) -> 890 H+ + 890 phosphate + 445 ADP + 445 GDP + 9 tRNA(Ala) + 5 tRNA(Arg) + 10 tRNA(Asn) + 8 tRNA(Asp) + 5 tRNA(Cys) + 9 tRNA(Gln) + 8 tRNA(Glu) + 10 tRNA(Gly) + 4 tRNA(His) + 19 tRNA(Ile) + 34 tRNA(Leu) + 13 tRNA(Lys) + 5 tRNA(Met) + 16 tRNA(Phe) + 7 tRNA(Pro) + 17 tRNA(Ser) + 17 tRNA(Thr) + 6 tRNA(Trp) + 10 tRNA(Tyr) + 10 tRNA(Val) + YDR367W_peptide  (cytoplasm)

18248. r_YDR368W_peptide_translation
   1254 H2O + 627 ATP + 627 GTP + 22 Ala-tRNA(Ala) + 10 Arg-tRNA(Arg) + 18 Asn-tRNA(Asn) + 16 Asp-tRNA(Asp) + 2 Cys-tRNA(Cys) + 8 Gln-tRNA(Gln) + 21 Glu-tRNA(Glu) + 19 Gly-tRNA(Gly) + 6 His-tRNA(His) + 25 Ile-tRNA(Ile) + 29 Leu-tRNA(Leu) + 26 Lys-tRNA(Lys) + 6 Met-tRNA(Met) + 11 Phe-tRNA(Phe) + 18 Pro-tRNA(Pro) + 19 Ser-tRNA(Ser) + 19 Thr-tRNA(Thr) + 7 Trp-tRNA(Trp) + 7 Tyr-tRNA(Tyr) + 24 Val-tRNA(Val) -> 1254 H+ + 1254 phosphate + 627 ADP + 627 GDP + 22 tRNA(Ala) + 10 tRNA(Arg) + 18 tRNA(Asn) + 16 tRNA(Asp) + 2 tRNA(Cys) + 8 tRNA(Gln) + 21 tRNA(Glu) + 19 tRNA(Gly) + 6 tRNA(His) + 25 tRNA(Ile) + 29 tRNA(Leu) + 26 tRNA(Lys) + 6 tRNA(Met) + 11 tRNA(Phe) + 18 tRNA(Pro) + 19 tRNA(Ser) + 19 tRNA(Thr) + 7 tRNA(Trp) + 7 tRNA(Tyr) + 24 tRNA(Val) + YDR368W_peptide  (cytoplasm)

18249. r_YDR371W_peptide_translation
   2050 H2O + 1025 ATP + 1025 GTP + 16 Ala-tRNA(Ala) + 18 Arg-tRNA(Arg) + 41 Asn-tRNA(Asn) + 30 Asp-tRNA(Asp) + 5 Cys-tRNA(Cys) + 13 Gln-tRNA(Gln) + 28 Glu-tRNA(Glu) + 35 Gly-tRNA(Gly) + 16 His-tRNA(His) + 40 Ile-tRNA(Ile) + 41 Leu-tRNA(Leu) + 43 Lys-tRNA(Lys) + 12 Met-tRNA(Met) + 33 Phe-tRNA(Phe) + 16 Pro-tRNA(Pro) + 47 Ser-tRNA(Ser) + 18 Thr-tRNA(Thr) + 9 Trp-tRNA(Trp) + 29 Tyr-tRNA(Tyr) + 22 Val-tRNA(Val) -> 2050 H+ + 2050 phosphate + 1025 ADP + 1025 GDP + 16 tRNA(Ala) + 18 tRNA(Arg) + 41 tRNA(Asn) + 30 tRNA(Asp) + 5 tRNA(Cys) + 13 tRNA(Gln) + 28 tRNA(Glu) + 35 tRNA(Gly) + 16 tRNA(His) + 40 tRNA(Ile) + 41 tRNA(Leu) + 43 tRNA(Lys) + 12 tRNA(Met) + 33 tRNA(Phe) + 16 tRNA(Pro) + 47 tRNA(Ser) + 18 tRNA(Thr) + 9 tRNA(Trp) + 29 tRNA(Tyr) + 22 tRNA(Val) + YDR371W_peptide  (cytoplasm)

18250. r_YDR373W_peptide_translation
   766 H2O + 383 ATP + 383 GTP + 7 Ala-tRNA(Ala) + 7 Arg-tRNA(Arg) + 7 Asn-tRNA(Asn) + 17 Asp-tRNA(Asp) + 2 Cys-tRNA(Cys) + 5 Gln-tRNA(Gln) + 15 Glu-tRNA(Glu) + 12 Gly-tRNA(Gly) + 4 His-tRNA(His) + 11 Ile-tRNA(Ile) + 18 Leu-tRNA(Leu) + 15 Lys-tRNA(Lys) + 8 Met-tRNA(Met) + 16 Phe-tRNA(Phe) + 5 Pro-tRNA(Pro) + 12 Ser-tRNA(Ser) + 13 Thr-tRNA(Thr) + 2 Trp-tRNA(Trp) + 7 Tyr-tRNA(Tyr) + 8 Val-tRNA(Val) -> 766 H+ + 766 phosphate + 383 ADP + 383 GDP + 7 tRNA(Ala) + 7 tRNA(Arg) + 7 tRNA(Asn) + 17 tRNA(Asp) + 2 tRNA(Cys) + 5 tRNA(Gln) + 15 tRNA(Glu) + 12 tRNA(Gly) + 4 tRNA(His) + 11 tRNA(Ile) + 18 tRNA(Leu) + 15 tRNA(Lys) + 8 tRNA(Met) + 16 tRNA(Phe) + 5 tRNA(Pro) + 12 tRNA(Ser) + 13 tRNA(Thr) + 2 tRNA(Trp) + 7 tRNA(Tyr) + 8 tRNA(Val) + YDR373W_peptide  (cytoplasm)

18251. r_YDR376W_peptide_translation
   1978 H2O + 989 ATP + 989 GTP + 18 Ala-tRNA(Ala) + 26 Arg-tRNA(Arg) + 30 Asn-tRNA(Asn) + 30 Asp-tRNA(Asp) + 5 Cys-tRNA(Cys) + 11 Gln-tRNA(Gln) + 32 Glu-tRNA(Glu) + 34 Gly-tRNA(Gly) + 10 His-tRNA(His) + 35 Ile-tRNA(Ile) + 45 Leu-tRNA(Leu) + 45 Lys-tRNA(Lys) + 7 Met-tRNA(Met) + 27 Phe-tRNA(Phe) + 22 Pro-tRNA(Pro) + 41 Ser-tRNA(Ser) + 23 Thr-tRNA(Thr) + 10 Trp-tRNA(Trp) + 14 Tyr-tRNA(Tyr) + 29 Val-tRNA(Val) -> 1978 H+ + 1978 phosphate + 989 ADP + 989 GDP + 18 tRNA(Ala) + 26 tRNA(Arg) + 30 tRNA(Asn) + 30 tRNA(Asp) + 5 tRNA(Cys) + 11 tRNA(Gln) + 32 tRNA(Glu) + 34 tRNA(Gly) + 10 tRNA(His) + 35 tRNA(Ile) + 45 tRNA(Leu) + 45 tRNA(Lys) + 7 tRNA(Met) + 27 tRNA(Phe) + 22 tRNA(Pro) + 41 tRNA(Ser) + 23 tRNA(Thr) + 10 tRNA(Trp) + 14 tRNA(Tyr) + 29 tRNA(Val) + YDR376W_peptide  (cytoplasm)

18252. r_YDR377W_peptide_translation
   410 H2O + 205 ATP + 205 GTP + 13 Ala-tRNA(Ala) + 5 Arg-tRNA(Arg) + 5 Asn-tRNA(Asn) + 2 Asp-tRNA(Asp) + Gln-tRNA(Gln) + 3 Glu-tRNA(Glu) + 7 Gly-tRNA(Gly) + 6 His-tRNA(His) + 7 Ile-tRNA(Ile) + 6 Leu-tRNA(Leu) + 10 Lys-tRNA(Lys) + 3 Met-tRNA(Met) + 6 Phe-tRNA(Phe) + 7 Pro-tRNA(Pro) + 7 Ser-tRNA(Ser) + 2 Thr-tRNA(Thr) + Trp-tRNA(Trp) + 6 Tyr-tRNA(Tyr) + 5 Val-tRNA(Val) -> 410 H+ + 410 phosphate + 205 ADP + 205 GDP + 13 tRNA(Ala) + 5 tRNA(Arg) + 5 tRNA(Asn) + 2 tRNA(Asp) + tRNA(Gln) + 3 tRNA(Glu) + 7 tRNA(Gly) + 6 tRNA(His) + 7 tRNA(Ile) + 6 tRNA(Leu) + 10 tRNA(Lys) + 3 tRNA(Met) + 6 tRNA(Phe) + 7 tRNA(Pro) + 7 tRNA(Ser) + 2 tRNA(Thr) + tRNA(Trp) + 6 tRNA(Tyr) + 5 tRNA(Val) + YDR377W_peptide  (cytoplasm)

18253. r_YDR380W_peptide_translation
   2546 H2O + 1273 ATP + 1273 GTP + 33 Ala-tRNA(Ala) + 21 Arg-tRNA(Arg) + 45 Asn-tRNA(Asn) + 35 Asp-tRNA(Asp) + 12 Cys-tRNA(Cys) + 24 Gln-tRNA(Gln) + 35 Glu-tRNA(Glu) + 42 Gly-tRNA(Gly) + 14 His-tRNA(His) + 47 Ile-tRNA(Ile) + 56 Leu-tRNA(Leu) + 42 Lys-tRNA(Lys) + 15 Met-tRNA(Met) + 30 Phe-tRNA(Phe) + 25 Pro-tRNA(Pro) + 49 Ser-tRNA(Ser) + 31 Thr-tRNA(Thr) + 6 Trp-tRNA(Trp) + 29 Tyr-tRNA(Tyr) + 45 Val-tRNA(Val) -> 2546 H+ + 2546 phosphate + 1273 ADP + 1273 GDP + 33 tRNA(Ala) + 21 tRNA(Arg) + 45 tRNA(Asn) + 35 tRNA(Asp) + 12 tRNA(Cys) + 24 tRNA(Gln) + 35 tRNA(Glu) + 42 tRNA(Gly) + 14 tRNA(His) + 47 tRNA(Ile) + 56 tRNA(Leu) + 42 tRNA(Lys) + 15 tRNA(Met) + 30 tRNA(Phe) + 25 tRNA(Pro) + 49 tRNA(Ser) + 31 tRNA(Thr) + 6 tRNA(Trp) + 29 tRNA(Tyr) + 45 tRNA(Val) + YDR380W_peptide  (cytoplasm)

18254. r_YDR384C_peptide_translation
   1106 H2O + 553 ATP + 553 GTP + 16 Ala-tRNA(Ala) + 7 Arg-tRNA(Arg) + 16 Asn-tRNA(Asn) + 13 Asp-tRNA(Asp) + 9 Cys-tRNA(Cys) + 6 Gln-tRNA(Gln) + 7 Glu-tRNA(Glu) + 28 Gly-tRNA(Gly) + 2 His-tRNA(His) + 13 Ile-tRNA(Ile) + 38 Leu-tRNA(Leu) + 5 Lys-tRNA(Lys) + 9 Met-tRNA(Met) + 22 Phe-tRNA(Phe) + 10 Pro-tRNA(Pro) + 25 Ser-tRNA(Ser) + 21 Thr-tRNA(Thr) + 5 Trp-tRNA(Trp) + 11 Tyr-tRNA(Tyr) + 13 Val-tRNA(Val) -> 1106 H+ + 1106 phosphate + 553 ADP + 553 GDP + 16 tRNA(Ala) + 7 tRNA(Arg) + 16 tRNA(Asn) + 13 tRNA(Asp) + 9 tRNA(Cys) + 6 tRNA(Gln) + 7 tRNA(Glu) + 28 tRNA(Gly) + 2 tRNA(His) + 13 tRNA(Ile) + 38 tRNA(Leu) + 5 tRNA(Lys) + 9 tRNA(Met) + 22 tRNA(Phe) + 10 tRNA(Pro) + 25 tRNA(Ser) + 21 tRNA(Thr) + 5 tRNA(Trp) + 11 tRNA(Tyr) + 13 tRNA(Val) + YDR384C_peptide  (cytoplasm)

18255. r_YDR387C_peptide_translation
   2226 H2O + 1113 ATP + 1113 GTP + 40 Ala-tRNA(Ala) + 27 Arg-tRNA(Arg) + 21 Asn-tRNA(Asn) + 20 Asp-tRNA(Asp) + 10 Cys-tRNA(Cys) + 11 Gln-tRNA(Gln) + 18 Glu-tRNA(Glu) + 32 Gly-tRNA(Gly) + 5 His-tRNA(His) + 53 Ile-tRNA(Ile) + 68 Leu-tRNA(Leu) + 15 Lys-tRNA(Lys) + 18 Met-tRNA(Met) + 35 Phe-tRNA(Phe) + 21 Pro-tRNA(Pro) + 59 Ser-tRNA(Ser) + 39 Thr-tRNA(Thr) + 6 Trp-tRNA(Trp) + 23 Tyr-tRNA(Tyr) + 35 Val-tRNA(Val) -> 2226 H+ + 2226 phosphate + 1113 ADP + 1113 GDP + 40 tRNA(Ala) + 27 tRNA(Arg) + 21 tRNA(Asn) + 20 tRNA(Asp) + 10 tRNA(Cys) + 11 tRNA(Gln) + 18 tRNA(Glu) + 32 tRNA(Gly) + 5 tRNA(His) + 53 tRNA(Ile) + 68 tRNA(Leu) + 15 tRNA(Lys) + 18 tRNA(Met) + 35 tRNA(Phe) + 21 tRNA(Pro) + 59 tRNA(Ser) + 39 tRNA(Thr) + 6 tRNA(Trp) + 23 tRNA(Tyr) + 35 tRNA(Val) + YDR387C_peptide  (cytoplasm)

18256. r_YDR399W_peptide_translation
   890 H2O + 445 ATP + 445 GTP + 16 Ala-tRNA(Ala) + 8 Arg-tRNA(Arg) + 10 Asn-tRNA(Asn) + 16 Asp-tRNA(Asp) + 2 Cys-tRNA(Cys) + 10 Gln-tRNA(Gln) + 18 Glu-tRNA(Glu) + 11 Gly-tRNA(Gly) + 5 His-tRNA(His) + 19 Ile-tRNA(Ile) + 16 Leu-tRNA(Leu) + 20 Lys-tRNA(Lys) + 5 Met-tRNA(Met) + 9 Phe-tRNA(Phe) + 10 Pro-tRNA(Pro) + 10 Ser-tRNA(Ser) + 11 Thr-tRNA(Thr) + 3 Trp-tRNA(Trp) + 8 Tyr-tRNA(Tyr) + 15 Val-tRNA(Val) -> 890 H+ + 890 phosphate + 445 ADP + 445 GDP + 16 tRNA(Ala) + 8 tRNA(Arg) + 10 tRNA(Asn) + 16 tRNA(Asp) + 2 tRNA(Cys) + 10 tRNA(Gln) + 18 tRNA(Glu) + 11 tRNA(Gly) + 5 tRNA(His) + 19 tRNA(Ile) + 16 tRNA(Leu) + 20 tRNA(Lys) + 5 tRNA(Met) + 9 tRNA(Phe) + 10 tRNA(Pro) + 10 tRNA(Ser) + 11 tRNA(Thr) + 3 tRNA(Trp) + 8 tRNA(Tyr) + 15 tRNA(Val) + YDR399W_peptide  (cytoplasm)

18257. r_YDR400W_peptide_translation
   1366 H2O + 683 ATP + 683 GTP + 26 Ala-tRNA(Ala) + 10 Arg-tRNA(Arg) + 21 Asn-tRNA(Asn) + 24 Asp-tRNA(Asp) + 7 Cys-tRNA(Cys) + 6 Gln-tRNA(Gln) + 18 Glu-tRNA(Glu) + 24 Gly-tRNA(Gly) + 8 His-tRNA(His) + 30 Ile-tRNA(Ile) + 29 Leu-tRNA(Leu) + 21 Lys-tRNA(Lys) + 9 Met-tRNA(Met) + 18 Phe-tRNA(Phe) + 22 Pro-tRNA(Pro) + 18 Ser-tRNA(Ser) + 17 Thr-tRNA(Thr) + 5 Trp-tRNA(Trp) + 14 Tyr-tRNA(Tyr) + 14 Val-tRNA(Val) -> 1366 H+ + 1366 phosphate + 683 ADP + 683 GDP + 26 tRNA(Ala) + 10 tRNA(Arg) + 21 tRNA(Asn) + 24 tRNA(Asp) + 7 tRNA(Cys) + 6 tRNA(Gln) + 18 tRNA(Glu) + 24 tRNA(Gly) + 8 tRNA(His) + 30 tRNA(Ile) + 29 tRNA(Leu) + 21 tRNA(Lys) + 9 tRNA(Met) + 18 tRNA(Phe) + 22 tRNA(Pro) + 18 tRNA(Ser) + 17 tRNA(Thr) + 5 tRNA(Trp) + 14 tRNA(Tyr) + 14 tRNA(Val) + YDR400W_peptide  (cytoplasm)

18258. r_YDR402C_peptide_translation
   1962 H2O + 981 ATP + 981 GTP + 33 Ala-tRNA(Ala) + 23 Arg-tRNA(Arg) + 30 Asn-tRNA(Asn) + 22 Asp-tRNA(Asp) + 7 Cys-tRNA(Cys) + 14 Gln-tRNA(Gln) + 29 Glu-tRNA(Glu) + 24 Gly-tRNA(Gly) + 9 His-tRNA(His) + 36 Ile-tRNA(Ile) + 58 Leu-tRNA(Leu) + 36 Lys-tRNA(Lys) + 10 Met-tRNA(Met) + 33 Phe-tRNA(Phe) + 27 Pro-tRNA(Pro) + 22 Ser-tRNA(Ser) + 26 Thr-tRNA(Thr) + 8 Trp-tRNA(Trp) + 17 Tyr-tRNA(Tyr) + 26 Val-tRNA(Val) -> 1962 H+ + 1962 phosphate + 981 ADP + 981 GDP + 33 tRNA(Ala) + 23 tRNA(Arg) + 30 tRNA(Asn) + 22 tRNA(Asp) + 7 tRNA(Cys) + 14 tRNA(Gln) + 29 tRNA(Glu) + 24 tRNA(Gly) + 9 tRNA(His) + 36 tRNA(Ile) + 58 tRNA(Leu) + 36 tRNA(Lys) + 10 tRNA(Met) + 33 tRNA(Phe) + 27 tRNA(Pro) + 22 tRNA(Ser) + 26 tRNA(Thr) + 8 tRNA(Trp) + 17 tRNA(Tyr) + 26 tRNA(Val) + YDR402C_peptide  (cytoplasm)

18259. r_YDR403W_peptide_translation
   2150 H2O + 1075 ATP + 1075 GTP + 21 Ala-tRNA(Ala) + 23 Arg-tRNA(Arg) + 24 Asn-tRNA(Asn) + 40 Asp-tRNA(Asp) + 12 Cys-tRNA(Cys) + 14 Gln-tRNA(Gln) + 35 Glu-tRNA(Glu) + 28 Gly-tRNA(Gly) + 18 His-tRNA(His) + 40 Ile-tRNA(Ile) + 42 Leu-tRNA(Leu) + 43 Lys-tRNA(Lys) + 9 Met-tRNA(Met) + 34 Phe-tRNA(Phe) + 20 Pro-tRNA(Pro) + 51 Ser-tRNA(Ser) + 24 Thr-tRNA(Thr) + 7 Trp-tRNA(Trp) + 19 Tyr-tRNA(Tyr) + 33 Val-tRNA(Val) -> 2150 H+ + 2150 phosphate + 1075 ADP + 1075 GDP + 21 tRNA(Ala) + 23 tRNA(Arg) + 24 tRNA(Asn) + 40 tRNA(Asp) + 12 tRNA(Cys) + 14 tRNA(Gln) + 35 tRNA(Glu) + 28 tRNA(Gly) + 18 tRNA(His) + 40 tRNA(Ile) + 42 tRNA(Leu) + 43 tRNA(Lys) + 9 tRNA(Met) + 34 tRNA(Phe) + 20 tRNA(Pro) + 51 tRNA(Ser) + 24 tRNA(Thr) + 7 tRNA(Trp) + 19 tRNA(Tyr) + 33 tRNA(Val) + YDR403W_peptide  (cytoplasm)

18260. r_YDR408C_peptide_translation
   862 H2O + 431 ATP + 431 GTP + 21 Ala-tRNA(Ala) + 6 Arg-tRNA(Arg) + 6 Asn-tRNA(Asn) + 10 Asp-tRNA(Asp) + 5 Cys-tRNA(Cys) + 12 Gln-tRNA(Gln) + 17 Glu-tRNA(Glu) + 13 Gly-tRNA(Gly) + 7 His-tRNA(His) + 17 Ile-tRNA(Ile) + 23 Leu-tRNA(Leu) + 17 Lys-tRNA(Lys) + 4 Met-tRNA(Met) + 3 Phe-tRNA(Phe) + 9 Pro-tRNA(Pro) + 12 Ser-tRNA(Ser) + 9 Thr-tRNA(Thr) + 2 Trp-tRNA(Trp) + 6 Tyr-tRNA(Tyr) + 16 Val-tRNA(Val) -> 862 H+ + 862 phosphate + 431 ADP + 431 GDP + 21 tRNA(Ala) + 6 tRNA(Arg) + 6 tRNA(Asn) + 10 tRNA(Asp) + 5 tRNA(Cys) + 12 tRNA(Gln) + 17 tRNA(Glu) + 13 tRNA(Gly) + 7 tRNA(His) + 17 tRNA(Ile) + 23 tRNA(Leu) + 17 tRNA(Lys) + 4 tRNA(Met) + 3 tRNA(Phe) + 9 tRNA(Pro) + 12 tRNA(Ser) + 9 tRNA(Thr) + 2 tRNA(Trp) + 6 tRNA(Tyr) + 16 tRNA(Val) + YDR408C_peptide  (cytoplasm)

18261. r_YDR410C_peptide_translation
   962 H2O + 481 ATP + 481 GTP + 10 Ala-tRNA(Ala) + 7 Arg-tRNA(Arg) + 8 Asn-tRNA(Asn) + 6 Asp-tRNA(Asp) + 3 Cys-tRNA(Cys) + 5 Gln-tRNA(Gln) + 14 Glu-tRNA(Glu) + 12 Gly-tRNA(Gly) + 11 His-tRNA(His) + 21 Ile-tRNA(Ile) + 32 Leu-tRNA(Leu) + 14 Lys-tRNA(Lys) + 5 Met-tRNA(Met) + 23 Phe-tRNA(Phe) + 8 Pro-tRNA(Pro) + 18 Ser-tRNA(Ser) + 11 Thr-tRNA(Thr) + 4 Trp-tRNA(Trp) + 13 Tyr-tRNA(Tyr) + 15 Val-tRNA(Val) -> 962 H+ + 962 phosphate + 481 ADP + 481 GDP + 10 tRNA(Ala) + 7 tRNA(Arg) + 8 tRNA(Asn) + 6 tRNA(Asp) + 3 tRNA(Cys) + 5 tRNA(Gln) + 14 tRNA(Glu) + 12 tRNA(Gly) + 11 tRNA(His) + 21 tRNA(Ile) + 32 tRNA(Leu) + 14 tRNA(Lys) + 5 tRNA(Met) + 23 tRNA(Phe) + 8 tRNA(Pro) + 18 tRNA(Ser) + 11 tRNA(Thr) + 4 tRNA(Trp) + 13 tRNA(Tyr) + 15 tRNA(Val) + YDR410C_peptide  (cytoplasm)

18262. r_YDR428C_peptide_translation
   1050 H2O + 525 ATP + 525 GTP + 12 Ala-tRNA(Ala) + 10 Arg-tRNA(Arg) + 17 Asn-tRNA(Asn) + 16 Asp-tRNA(Asp) + 5 Cys-tRNA(Cys) + 13 Gln-tRNA(Gln) + 16 Glu-tRNA(Glu) + 10 Gly-tRNA(Gly) + 5 His-tRNA(His) + 19 Ile-tRNA(Ile) + 31 Leu-tRNA(Leu) + 14 Lys-tRNA(Lys) + 9 Met-tRNA(Met) + 10 Phe-tRNA(Phe) + 10 Pro-tRNA(Pro) + 18 Ser-tRNA(Ser) + 16 Thr-tRNA(Thr) + 2 Trp-tRNA(Trp) + 14 Tyr-tRNA(Tyr) + 15 Val-tRNA(Val) -> 1050 H+ + 1050 phosphate + 525 ADP + 525 GDP + 12 tRNA(Ala) + 10 tRNA(Arg) + 17 tRNA(Asn) + 16 tRNA(Asp) + 5 tRNA(Cys) + 13 tRNA(Gln) + 16 tRNA(Glu) + 10 tRNA(Gly) + 5 tRNA(His) + 19 tRNA(Ile) + 31 tRNA(Leu) + 14 tRNA(Lys) + 9 tRNA(Met) + 10 tRNA(Phe) + 10 tRNA(Pro) + 18 tRNA(Ser) + 16 tRNA(Thr) + 2 tRNA(Trp) + 14 tRNA(Tyr) + 15 tRNA(Val) + YDR428C_peptide  (cytoplasm)

18263. r_YDR437W_peptide_translation
   566 H2O + 283 ATP + 283 GTP + 5 Ala-tRNA(Ala) + 2 Arg-tRNA(Arg) + 3 Asn-tRNA(Asn) + 11 Asp-tRNA(Asp) + 2 Cys-tRNA(Cys) + 5 Gln-tRNA(Gln) + 6 Glu-tRNA(Glu) + 6 Gly-tRNA(Gly) + His-tRNA(His) + 13 Ile-tRNA(Ile) + 20 Leu-tRNA(Leu) + 5 Lys-tRNA(Lys) + 8 Met-tRNA(Met) + 5 Phe-tRNA(Phe) + 6 Pro-tRNA(Pro) + 11 Ser-tRNA(Ser) + 14 Thr-tRNA(Thr) + 4 Trp-tRNA(Trp) + 9 Tyr-tRNA(Tyr) + 5 Val-tRNA(Val) -> 566 H+ + 566 phosphate + 283 ADP + 283 GDP + 5 tRNA(Ala) + 2 tRNA(Arg) + 3 tRNA(Asn) + 11 tRNA(Asp) + 2 tRNA(Cys) + 5 tRNA(Gln) + 6 tRNA(Glu) + 6 tRNA(Gly) + tRNA(His) + 13 tRNA(Ile) + 20 tRNA(Leu) + 5 tRNA(Lys) + 8 tRNA(Met) + 5 tRNA(Phe) + 6 tRNA(Pro) + 11 tRNA(Ser) + 14 tRNA(Thr) + 4 tRNA(Trp) + 9 tRNA(Tyr) + 5 tRNA(Val) + YDR437W_peptide  (cytoplasm)

18264. r_YDR440W_peptide_translation
   2334 H2O + 1167 ATP + 1167 GTP + 20 Ala-tRNA(Ala) + 29 Arg-tRNA(Arg) + 41 Asn-tRNA(Asn) + 36 Asp-tRNA(Asp) + 10 Cys-tRNA(Cys) + 22 Gln-tRNA(Gln) + 32 Glu-tRNA(Glu) + 28 Gly-tRNA(Gly) + 10 His-tRNA(His) + 38 Ile-tRNA(Ile) + 53 Leu-tRNA(Leu) + 56 Lys-tRNA(Lys) + 11 Met-tRNA(Met) + 22 Phe-tRNA(Phe) + 27 Pro-tRNA(Pro) + 58 Ser-tRNA(Ser) + 33 Thr-tRNA(Thr) + 2 Trp-tRNA(Trp) + 25 Tyr-tRNA(Tyr) + 30 Val-tRNA(Val) -> 2334 H+ + 2334 phosphate + 1167 ADP + 1167 GDP + 20 tRNA(Ala) + 29 tRNA(Arg) + 41 tRNA(Asn) + 36 tRNA(Asp) + 10 tRNA(Cys) + 22 tRNA(Gln) + 32 tRNA(Glu) + 28 tRNA(Gly) + 10 tRNA(His) + 38 tRNA(Ile) + 53 tRNA(Leu) + 56 tRNA(Lys) + 11 tRNA(Met) + 22 tRNA(Phe) + 27 tRNA(Pro) + 58 tRNA(Ser) + 33 tRNA(Thr) + 2 tRNA(Trp) + 25 tRNA(Tyr) + 30 tRNA(Val) + YDR440W_peptide  (cytoplasm)

18265. r_YDR441C_peptide_translation
   730 H2O + 365 ATP + 365 GTP + 14 Ala-tRNA(Ala) + 5 Arg-tRNA(Arg) + 2 Asn-tRNA(Asn) + 10 Asp-tRNA(Asp) + Cys-tRNA(Cys) + 5 Gln-tRNA(Gln) + 17 Glu-tRNA(Glu) + 15 Gly-tRNA(Gly) + 6 His-tRNA(His) + 16 Ile-tRNA(Ile) + 19 Leu-tRNA(Leu) + 10 Lys-tRNA(Lys) + 3 Met-tRNA(Met) + 16 Phe-tRNA(Phe) + 8 Pro-tRNA(Pro) + 10 Ser-tRNA(Ser) + 9 Thr-tRNA(Thr) + 3 Tyr-tRNA(Tyr) + 13 Val-tRNA(Val) -> 730 H+ + 730 phosphate + 365 ADP + 365 GDP + 14 tRNA(Ala) + 5 tRNA(Arg) + 2 tRNA(Asn) + 10 tRNA(Asp) + tRNA(Cys) + 5 tRNA(Gln) + 17 tRNA(Glu) + 15 tRNA(Gly) + 6 tRNA(His) + 16 tRNA(Ile) + 19 tRNA(Leu) + 10 tRNA(Lys) + 3 tRNA(Met) + 16 tRNA(Phe) + 8 tRNA(Pro) + 10 tRNA(Ser) + 9 tRNA(Thr) + 3 tRNA(Tyr) + 13 tRNA(Val) + YDR441C_peptide  (cytoplasm)

18266. r_YDR452W_peptide_translation
   2702 H2O + 1351 ATP + 1351 GTP + 26 Ala-tRNA(Ala) + 33 Arg-tRNA(Arg) + 39 Asn-tRNA(Asn) + 49 Asp-tRNA(Asp) + 5 Cys-tRNA(Cys) + 16 Gln-tRNA(Gln) + 56 Glu-tRNA(Glu) + 33 Gly-tRNA(Gly) + 13 His-tRNA(His) + 43 Ile-tRNA(Ile) + 51 Leu-tRNA(Leu) + 68 Lys-tRNA(Lys) + 20 Met-tRNA(Met) + 35 Phe-tRNA(Phe) + 32 Pro-tRNA(Pro) + 45 Ser-tRNA(Ser) + 30 Thr-tRNA(Thr) + 11 Trp-tRNA(Trp) + 27 Tyr-tRNA(Tyr) + 43 Val-tRNA(Val) -> 2702 H+ + 2702 phosphate + 1351 ADP + 1351 GDP + 26 tRNA(Ala) + 33 tRNA(Arg) + 39 tRNA(Asn) + 49 tRNA(Asp) + 5 tRNA(Cys) + 16 tRNA(Gln) + 56 tRNA(Glu) + 33 tRNA(Gly) + 13 tRNA(His) + 43 tRNA(Ile) + 51 tRNA(Leu) + 68 tRNA(Lys) + 20 tRNA(Met) + 35 tRNA(Phe) + 32 tRNA(Pro) + 45 tRNA(Ser) + 30 tRNA(Thr) + 11 tRNA(Trp) + 27 tRNA(Tyr) + 43 tRNA(Val) + YDR452W_peptide  (cytoplasm)

18267. r_YDR453C_peptide_translation
   790 H2O + 395 ATP + 395 GTP + 17 Ala-tRNA(Ala) + 6 Arg-tRNA(Arg) + 10 Asn-tRNA(Asn) + 12 Asp-tRNA(Asp) + 2 Cys-tRNA(Cys) + 5 Gln-tRNA(Gln) + 12 Glu-tRNA(Glu) + 14 Gly-tRNA(Gly) + 2 His-tRNA(His) + 12 Ile-tRNA(Ile) + 18 Leu-tRNA(Leu) + 18 Lys-tRNA(Lys) + 2 Met-tRNA(Met) + 11 Phe-tRNA(Phe) + 11 Pro-tRNA(Pro) + 10 Ser-tRNA(Ser) + 9 Thr-tRNA(Thr) + 3 Trp-tRNA(Trp) + 5 Tyr-tRNA(Tyr) + 18 Val-tRNA(Val) -> 790 H+ + 790 phosphate + 395 ADP + 395 GDP + 17 tRNA(Ala) + 6 tRNA(Arg) + 10 tRNA(Asn) + 12 tRNA(Asp) + 2 tRNA(Cys) + 5 tRNA(Gln) + 12 tRNA(Glu) + 14 tRNA(Gly) + 2 tRNA(His) + 12 tRNA(Ile) + 18 tRNA(Leu) + 18 tRNA(Lys) + 2 tRNA(Met) + 11 tRNA(Phe) + 11 tRNA(Pro) + 10 tRNA(Ser) + 9 tRNA(Thr) + 3 tRNA(Trp) + 5 tRNA(Tyr) + 18 tRNA(Val) + YDR453C_peptide  (cytoplasm)

18268. r_YDR454C_peptide_translation
   754 H2O + 377 ATP + 377 GTP + 15 Ala-tRNA(Ala) + 7 Arg-tRNA(Arg) + 8 Asn-tRNA(Asn) + 11 Asp-tRNA(Asp) + Cys-tRNA(Cys) + 4 Gln-tRNA(Gln) + 15 Glu-tRNA(Glu) + 13 Gly-tRNA(Gly) + His-tRNA(His) + 11 Ile-tRNA(Ile) + 12 Leu-tRNA(Leu) + 19 Lys-tRNA(Lys) + 4 Met-tRNA(Met) + 11 Phe-tRNA(Phe) + 7 Pro-tRNA(Pro) + 19 Ser-tRNA(Ser) + 10 Thr-tRNA(Thr) + Trp-tRNA(Trp) + 6 Tyr-tRNA(Tyr) + 13 Val-tRNA(Val) -> 754 H+ + 754 phosphate + 377 ADP + 377 GDP + 15 tRNA(Ala) + 7 tRNA(Arg) + 8 tRNA(Asn) + 11 tRNA(Asp) + tRNA(Cys) + 4 tRNA(Gln) + 15 tRNA(Glu) + 13 tRNA(Gly) + tRNA(His) + 11 tRNA(Ile) + 12 tRNA(Leu) + 19 tRNA(Lys) + 4 tRNA(Met) + 11 tRNA(Phe) + 7 tRNA(Pro) + 19 tRNA(Ser) + 10 tRNA(Thr) + tRNA(Trp) + 6 tRNA(Tyr) + 13 tRNA(Val) + YDR454C_peptide  (cytoplasm)

18269. r_YDR456W_peptide_translation
   2538 H2O + 1269 ATP + 1269 GTP + 37 Ala-tRNA(Ala) + 17 Arg-tRNA(Arg) + 35 Asn-tRNA(Asn) + 33 Asp-tRNA(Asp) + 7 Cys-tRNA(Cys) + 19 Gln-tRNA(Gln) + 26 Glu-tRNA(Glu) + 38 Gly-tRNA(Gly) + 8 His-tRNA(His) + 63 Ile-tRNA(Ile) + 76 Leu-tRNA(Leu) + 18 Lys-tRNA(Lys) + 17 Met-tRNA(Met) + 41 Phe-tRNA(Phe) + 28 Pro-tRNA(Pro) + 60 Ser-tRNA(Ser) + 38 Thr-tRNA(Thr) + 7 Trp-tRNA(Trp) + 23 Tyr-tRNA(Tyr) + 43 Val-tRNA(Val) -> 2538 H+ + 2538 phosphate + 1269 ADP + 1269 GDP + 37 tRNA(Ala) + 17 tRNA(Arg) + 35 tRNA(Asn) + 33 tRNA(Asp) + 7 tRNA(Cys) + 19 tRNA(Gln) + 26 tRNA(Glu) + 38 tRNA(Gly) + 8 tRNA(His) + 63 tRNA(Ile) + 76 tRNA(Leu) + 18 tRNA(Lys) + 17 tRNA(Met) + 41 tRNA(Phe) + 28 tRNA(Pro) + 60 tRNA(Ser) + 38 tRNA(Thr) + 7 tRNA(Trp) + 23 tRNA(Tyr) + 43 tRNA(Val) + YDR456W_peptide  (cytoplasm)

18270. r_YDR481C_peptide_translation
   2270 H2O + 1135 ATP + 1135 GTP + 43 Ala-tRNA(Ala) + 24 Arg-tRNA(Arg) + 27 Asn-tRNA(Asn) + 44 Asp-tRNA(Asp) + 3 Cys-tRNA(Cys) + 20 Gln-tRNA(Gln) + 36 Glu-tRNA(Glu) + 37 Gly-tRNA(Gly) + 26 His-tRNA(His) + 25 Ile-tRNA(Ile) + 54 Leu-tRNA(Leu) + 28 Lys-tRNA(Lys) + 8 Met-tRNA(Met) + 25 Phe-tRNA(Phe) + 18 Pro-tRNA(Pro) + 49 Ser-tRNA(Ser) + 35 Thr-tRNA(Thr) + 5 Trp-tRNA(Trp) + 20 Tyr-tRNA(Tyr) + 40 Val-tRNA(Val) -> 2270 H+ + 2270 phosphate + 1135 ADP + 1135 GDP + 43 tRNA(Ala) + 24 tRNA(Arg) + 27 tRNA(Asn) + 44 tRNA(Asp) + 3 tRNA(Cys) + 20 tRNA(Gln) + 36 tRNA(Glu) + 37 tRNA(Gly) + 26 tRNA(His) + 25 tRNA(Ile) + 54 tRNA(Leu) + 28 tRNA(Lys) + 8 tRNA(Met) + 25 tRNA(Phe) + 18 tRNA(Pro) + 49 tRNA(Ser) + 35 tRNA(Thr) + 5 tRNA(Trp) + 20 tRNA(Tyr) + 40 tRNA(Val) + YDR481C_peptide  (cytoplasm)